One subsystem of AGORA2 Escherichia coli KTE135, a genome-scale metabolic model of Escherichia coli KTE135, version 2.01: 1158 reactions (part 6 of 6).

reaction | equation | compartment | EC | gene rule | PMID
Glucuronate transport in via proton symport SCH 488128, periplasmatic | H+ [periplasm] + SCH 488128 [periplasm] -> H+ [cytosol] + SCH 488128 [cytosol] | several | - | - | -
SCH 57871 Glucuronide diffusion extracellular to periplasm | SCH 57871 Glucuronide [extracellular space] <-> SCH 57871 Glucuronide [periplasm] | several | - | - | -
Glucuronate transport in via proton symport SCH 57871 Glucuronide, periplasmatic | H+ [periplasm] + SCH 57871 Glucuronide [periplasm] -> H+ [cytosol] + SCH 57871 Glucuronide [cytosol] | several | - | - | -
beta-glucuronidase reaction product export SCH 57871, periplasmatic | SCH 57871 [cytosol] -> SCH 57871 [periplasm] | several | - | - | -
SCH 57871 diffusion extracellular to periplasm | SCH 57871 [extracellular space] <-> SCH 57871 [periplasm] | several | - | - | -
selenite diffusion extracellular to periplasm | selenite [extracellular space] <-> selenite [periplasm] | several | - | - | -
selenate diffusion extracellular to periplasm | selenate [extracellular space] <-> selenate [periplasm] | several | - | - | -
D-serine diffusion extracellular to periplasm | D-serine [extracellular space] <-> D-serine [periplasm] | several | - | - | -
d_Serine transport via proton symport, periplasmatic | H+ [periplasm] + D-serine [periplasm] <-> H+ [cytosol] + D-serine [cytosol] | several | - | - | -
L-serine diffusion extracellular to periplasm | L-serine [extracellular space] <-> L-serine [periplasm] | several | - | - | -
Major Facilitator (Mfs) Tcdb:2.A.18.8.1, periplasmatic | H+ [periplasm] + L-serine [periplasm] -> H+ [cytosol] + L-serine [cytosol] | several | - | - | -
Major Facilitator (Mfs) Tcdb:2.A.1.44.1, periplasmatic | L-serine [periplasm] <-> L-serine [cytosol] | several | - | - | -
Nw 1689 Acyl Glucuronide diffusion extracellular to periplasm | Nw 1689 Acyl Glucuronide [extracellular space] <-> Nw 1689 Acyl Glucuronide [periplasm] | several | - | - | -
Glucuronate transport in via proton symport Nw 1689 Acyl Glucuronide, periplasmatic | H+ [periplasm] + Nw 1689 Acyl Glucuronide [periplasm] -> H+ [cytosol] + Nw 1689 Acyl Glucuronide [cytosol] | several | - | - | -
beta-glucuronidase reaction product export Nw 1689 (N-Dealkylated Safinamide), periplasmatic | Nw 1689 (N-Dealkylated Safinamide) [cytosol] -> Nw 1689 (N-Dealkylated Safinamide) [periplasm] | several | - | - | -
Nw 1689 (N-Dealkylated Safinamide) diffusion extracellular to periplasm | Nw 1689 (N-Dealkylated Safinamide) [extracellular space] <-> Nw 1689 (N-Dealkylated Safinamide) [periplasm] | several | - | - | -
Sulfathiazole Glucuronide diffusion extracellular to periplasm | Sulfathiazole Glucuronide [extracellular space] <-> Sulfathiazole Glucuronide [periplasm] | several | - | - | -
Glucuronate transport in via proton symport Sulfathiazole Glucuronide, periplasmatic | H+ [periplasm] + Sulfathiazole Glucuronide [periplasm] -> H+ [cytosol] + Sulfathiazole Glucuronide [cytosol] | several | - | - | -
beta-glucuronidase reaction product export Sulfathiazole, periplasmatic | Sulfathiazole [cytosol] -> Sulfathiazole [periplasm] | several | - | - | -
Sulfathiazole diffusion extracellular to periplasm | Sulfathiazole [extracellular space] <-> Sulfathiazole [periplasm] | several | - | - | -
Siroheme diffusion extracellular to periplasm | Siroheme [extracellular space] <-> Siroheme [periplasm] | several | - | - | -
Siroheme transport via ABC system, periplasmatic | ATP [cytosol] + H2O [cytosol] + Siroheme [periplasm] -> ADP [cytosol] + H+ [cytosol] + phosphate [cytosol] + Siroheme [cytosol] | several | - | - | -
simvastatin-acyl-glucuronide diffusion extracellular to periplasm | simvastatin-acyl-glucuronide [extracellular space] <-> simvastatin-acyl-glucuronide [periplasm] | several | - | - | -
Glucuronate transport in via proton symport simvastatin-acyl-glucuronide, periplasmatic | H+ [periplasm] + simvastatin-acyl-glucuronide [periplasm] -> H+ [cytosol] + simvastatin-acyl-glucuronide [cytosol] | several | - | - | -
2-Sulfamoylacetylphenol Glucuronide diffusion extracellular to periplasm | 2-Sulfamoylacetylphenol Glucuronide [extracellular space] <-> 2-Sulfamoylacetylphenol Glucuronide [periplasm] | several | - | - | -
Glucuronate transport in via proton symport 2-Sulfamoylacetylphenol Glucuronide, periplasmatic | H+ [periplasm] + 2-Sulfamoylacetylphenol Glucuronide [periplasm] -> H+ [cytosol] + 2-Sulfamoylacetylphenol Glucuronide [cytosol] | several | - | - | -
beta-glucuronidase reaction product export 2-Sulfamoylacetylphenol, periplasmatic | 2-Sulfamoylacetylphenol [cytosol] -> 2-Sulfamoylacetylphenol [periplasm] | several | - | - | -
2-Sulfamoylacetylphenol diffusion extracellular to periplasm | 2-Sulfamoylacetylphenol [extracellular space] <-> 2-Sulfamoylacetylphenol [periplasm] | several | - | - | -
beta-glucuronidase reaction product export simvastatin dihydroxy acid form, periplasmatic | simvastatin dihydroxy acid form [cytosol] -> simvastatin dihydroxy acid form [periplasm] | several | - | - | -
simvastatin dihydroxy acid form diffusion extracellular to periplasm | simvastatin dihydroxy acid form [extracellular space] <-> simvastatin dihydroxy acid form [periplasm] | several | - | - | -
SN38 glucuronide diffusion extracellular to periplasm | SN38 glucuronide [extracellular space] <-> SN38 glucuronide [periplasm] | several | - | - | -
Glucuronate transport in via proton symport SN38 glucuronide, periplasmatic | H+ [periplasm] + SN38 glucuronide [periplasm] -> H+ [cytosol] + SN38 glucuronide [cytosol] | several | - | - | -
beta-glucuronidase reaction product export SN-38 (active metabolite of irinotecan), periplasmatic | SN-38 [cytosol] -> SN-38 [periplasm] | several | - | - | -
SN-38 diffusion extracellular to periplasm | SN-38 [extracellular space] <-> SN-38 [periplasm] | several | - | - | -
sulfate diffusion extracellular to periplasm | sulfate [extracellular space] <-> sulfate [periplasm] | several | - | - | -
sulfate transport in via proton symport, periplasmatic | H+ [periplasm] + sulfate [periplasm] <-> H+ [cytosol] + sulfate [cytosol] | several | - | - | -
sulfate transport via ABC system, periplasmatic | ATP [cytosol] + H2O [cytosol] + sulfate [periplasm] -> ADP [cytosol] + H+ [cytosol] + phosphate [cytosol] + sulfate [cytosol] | several | 3.6.3.25 | - | -
Spermidine diffusion extracellular to periplasm | Spermidine [extracellular space] <-> Spermidine [periplasm] | several | - | - | -
spermidine transport via ABC system, periplasmatic | ATP [cytosol] + H2O [cytosol] + Spermidine [periplasm] -> ADP [cytosol] + H+ [cytosol] + phosphate [cytosol] + Spermidine [cytosol] | several | 3.6.3.31 | - | -
Sulfinpyrazone Glucuronide diffusion extracellular to periplasm | Sulfinpyrazone Glucuronide [extracellular space] <-> Sulfinpyrazone Glucuronide [periplasm] | several | - | - | -
Glucuronate transport in via proton symport Sulfinpyrazone Glucuronide, periplasmatic | H+ [periplasm] + Sulfinpyrazone Glucuronide [periplasm] -> H+ [cytosol] + Sulfinpyrazone Glucuronide [cytosol] | several | - | - | -
Sulfinpyrazone Sulfone Glucuronide diffusion extracellular to periplasm | Sulfinpyrazone Sulfone Glucuronide [extracellular space] <-> Sulfinpyrazone Sulfone Glucuronide [periplasm] | several | - | - | -
Glucuronate transport in via proton symport Sulfinpyrazone Sulfone Glucuronide, periplasmatic | H+ [periplasm] + Sulfinpyrazone Sulfone Glucuronide [periplasm] -> H+ [cytosol] + Sulfinpyrazone Sulfone Glucuronide [cytosol] | several | - | - | -
beta-glucuronidase reaction product export Sulfinpyrazone Sulfone, periplasmatic | Sulfinpyrazone Sulfone [cytosol] -> Sulfinpyrazone Sulfone [periplasm] | several | - | - | -
Sulfinpyrazone Sulfone diffusion extracellular to periplasm | Sulfinpyrazone Sulfone [extracellular space] <-> Sulfinpyrazone Sulfone [periplasm] | several | - | - | -
beta-glucuronidase reaction product export Sulfinpyrazone, periplasmatic | Sulfinpyrazone [cytosol] -> Sulfinpyrazone [periplasm] | several | - | - | -
Sulfinpyrazone diffusion extracellular to periplasm | Sulfinpyrazone [extracellular space] <-> Sulfinpyrazone [periplasm] | several | - | - | -
Sitagliptin M3 (Ether Glucuronide Conjugate Of A Hydroxylated Derivative) diffusion extracellular to periplasm | Sitagliptin M3 (Ether Glucuronide Conjugate Of A Hydroxylated Derivative) [extracellular space] <-> Sitagliptin M3 (Ether Glucuronide Conjugate Of A Hydroxylated Derivative) [periplasm] | several | - | - | -
Glucuronate transport in via proton symport Sitagliptin M3 (Ether Glucuronide Conjugate Of A Hydroxylated Derivative), periplasm... <Preview truncated at 128 characters> | H+ [periplasm] + Sitagliptin M3 (Ether Glucuronide Conjugate Of A Hydroxylated Derivative) [periplasm] -> H+ [cytosol] + Sitagliptin M3 (Ether Glucuronide Conjugate Of A Hydroxylated Derivative) [cytosol] | several | - | - | -
Sitagliptin M4 (N-Carbomyl Glucuronide Conjugate) diffusion extracellular to periplasm | Sitagliptin M4 (N-Carbomyl Glucuronide Conjugate) [extracellular space] <-> Sitagliptin M4 (N-Carbomyl Glucuronide Conjugate) [periplasm] | several | - | - | -
Glucuronate transport in via proton symport Sitagliptin M4 (N-Carbomyl Glucuronide Conjugate), periplasmatic | H+ [periplasm] + Sitagliptin M4 (N-Carbomyl Glucuronide Conjugate) [periplasm] -> H+ [cytosol] + Sitagliptin M4 (N-Carbomyl Glucuronide Conjugate) [cytosol] | several | - | - | -
beta-glucuronidase reaction product export Sitagliptin, periplasmatic | Sitagliptin [cytosol] -> Sitagliptin [periplasm] | several | - | - | -
Sitagliptin diffusion extracellular to periplasm | Sitagliptin [extracellular space] <-> Sitagliptin [periplasm] | several | - | - | -
Stachyose diffusion extracellular to periplasm | Stachyose [extracellular space] <-> Stachyose [periplasm] | several | - | - | -
stachyose transport via ABC system (import), periplasmatic | ATP [cytosol] + H2O [cytosol] + Stachyose [periplasm] -> ADP [cytosol] + H+ [cytosol] + phosphate [cytosol] + Stachyose [cytosol] | several | - | - | -
Sucrose diffusion extracellular to periplasm | Sucrose [extracellular space] <-> Sucrose [periplasm] | several | - | - | -
sucrose transport via PEP:Pyr PTS, periplasmatic | Phosphoenolpyruvate [cytosol] + Sucrose [periplasm] -> Pyruvate [cytosol] + Sucrose 6-phosphate [cytosol] | several | - | - | -
sulfoacetate diffusion extracellular to periplasm | sulfoacetate [extracellular space] <-> sulfoacetate [periplasm] | several | - | - | -
sulfoacetate transport via ABC system, periplasmatic | ATP [cytosol] + H2O [cytosol] + sulfoacetate [periplasm] -> ADP [cytosol] + H+ [cytosol] + phosphate [cytosol] + sulfoacetate [cytosol] | several | - | - | -
S-4-Hydroxywarfarin Glucuronate diffusion extracellular to periplasm | S-4-Hydroxywarfarin Glucuronate [extracellular space] <-> S-4-Hydroxywarfarin Glucuronate [periplasm] | several | - | - | -
Glucuronate transport in via proton symport S-4-Hydroxywarfarin Glucuronate, periplasmatic | S-4-Hydroxywarfarin Glucuronate [periplasm] + H+ [periplasm] -> S-4-Hydroxywarfarin Glucuronate [cytosol] + H+ [cytosol] | several | - | - | -
beta-glucuronidase reaction product export S-4-Hydroxywarfarin, periplasmatic | S-4-Hydroxywarfarin [cytosol] -> S-4-Hydroxywarfarin [periplasm] | several | - | - | -
S-4-Hydroxywarfarin diffusion extracellular to periplasm | S-4-Hydroxywarfarin [extracellular space] <-> S-4-Hydroxywarfarin [periplasm] | several | - | - | -
S-6-Hydroxywarfarin Glucuronate diffusion extracellular to periplasm | S-6-Hydroxywarfarin Glucuronate [extracellular space] <-> S-6-Hydroxywarfarin Glucuronate [periplasm] | several | - | - | -
Glucuronate transport in via proton symport S-6-Hydroxywarfarin Glucuronate, periplasmatic | S-6-Hydroxywarfarin Glucuronate [periplasm] + H+ [periplasm] -> S-6-Hydroxywarfarin Glucuronate [cytosol] + H+ [cytosol] | several | - | - | -
beta-glucuronidase reaction product export S-6-Hydroxywarfarin, periplasmatic | S-6-Hydroxywarfarin [cytosol] -> S-6-Hydroxywarfarin [periplasm] | several | - | - | -
S-6-Hydroxywarfarin diffusion extracellular to periplasm | S-6-Hydroxywarfarin [extracellular space] <-> S-6-Hydroxywarfarin [periplasm] | several | - | - | -
D-Tagaturonate diffusion extracellular to periplasm | D-Tagaturonate [extracellular space] <-> D-Tagaturonate [periplasm] | several | - | - | -
D-Tagaturonate transport via ABC system, periplasmatic | ATP [cytosol] + H2O [cytosol] + D-Tagaturonate [periplasm] -> ADP [cytosol] + H+ [cytosol] + phosphate [cytosol] + D-Tagaturonate [cytosol] | several | - | - | -
N-(2-Methyl-3-Chlorophenyl)-Anthranilic Acid diffusion extracellular to periplasm | N-(2-Methyl-3-Chlorophenyl)-Anthranilic Acid [extracellular space] <-> N-(2-Methyl-3-Chlorophenyl)-Anthranilic Acid [periplasm] | several | - | - | -
Glucuronate transport in via proton symport N-(2-Methyl-3-Chlorophenyl)-Anthranilic Acid, periplasmatic | H+ [periplasm] + N-(2-Methyl-3-Chlorophenyl)-Anthranilic Acid [periplasm] -> H+ [cytosol] + N-(2-Methyl-3-Chlorophenyl)-Anthranilic Acid [cytosol] | several | - | - | -
Taurine diffusion extracellular to periplasm | Taurine [extracellular space] <-> Taurine [periplasm] | several | - | - | -
taurine transport via ABC system, periplasmatic | ATP [cytosol] + H2O [cytosol] + Taurine [periplasm] -> ADP [cytosol] + H+ [cytosol] + phosphate [cytosol] + Taurine [cytosol] | several | 3.6.3.36 | - | -
Taurocholate diffusion extracellular to periplasm | taurocholate [extracellular space] <-> taurocholate [periplasm] | several | - | - | -
taurochenodeoxycholate diffusion extracellular to periplasm | taurochenodeoxycholate [extracellular space] <-> taurochenodeoxycholate [periplasm] | several | - | - | -
Taurodeoxycholic acid diffusion extracellular to periplasm | Taurodeoxycholic acid [extracellular space] <-> Taurodeoxycholic acid [periplasm] | several | - | - | -
Troglitazone Glucuronide diffusion extracellular to periplasm | Troglitazone Glucuronide [extracellular space] <-> Troglitazone Glucuronide [periplasm] | several | - | - | -
Glucuronate transport in via proton symport Troglitazone Glucuronide, periplasmatic | H+ [periplasm] + Troglitazone Glucuronide [periplasm] -> H+ [cytosol] + Troglitazone Glucuronide [cytosol] | several | - | - | -
beta-glucuronidase reaction product export Troglitazone, periplasmatic | Troglitazone [cytosol] -> Troglitazone [periplasm] | several | - | - | -
Troglitazone diffusion extracellular to periplasm | Troglitazone [extracellular space] <-> Troglitazone [periplasm] | several | - | - | -
Tetrahydrofolate secretion, periplasmatic | 5,6,7,8-Tetrahydrofolate [cytosol] -> 5,6,7,8-Tetrahydrofolate [periplasm] | several | - | - | -
5,6,7,8-Tetrahydrofolate diffusion extracellular to periplasm | 5,6,7,8-Tetrahydrofolate [extracellular space] <-> 5,6,7,8-Tetrahydrofolate [periplasm] | several | - | - | -
Thiamin diffusion extracellular to periplasm | Thiamin [extracellular space] <-> Thiamin [periplasm] | several | - | - | -
thiamine transport via ABC system, periplasmatic | ATP [cytosol] + H2O [cytosol] + Thiamin [periplasm] -> ADP [cytosol] + H+ [cytosol] + phosphate [cytosol] + Thiamin [cytosol] | several | - | - | -
Thiamine export via diffusion, periplasmatic | Thiamin [cytosol] -> Thiamin [periplasm] | several | - | - | -
L-threonine diffusion extracellular to periplasm | L-threonine [extracellular space] <-> L-threonine [periplasm] | several | - | - | -
L-threonine reversible transport via proton symport, periplasmatic | H+ [periplasm] + L-threonine [periplasm] <-> H+ [cytosol] + L-threonine [cytosol] | several | - | - | -
beta-glucuronidase reaction product export thiomethyl-sulphoxide-conjugate-acetaminophen, periplasmatic | thiomethyl-sulphoxide-conjugate-acetaminophen [cytosol] -> thiomethyl-sulphoxide-conjugate-acetaminophen [periplasm] | several | - | - | -
thiomethyl-sulphoxide-conjugate-acetaminophen diffusion extracellular to periplasm | thiomethyl-sulphoxide-conjugate-acetaminophen [extracellular space] <-> thiomethyl-sulphoxide-conjugate-acetaminophen [periplasm] | several | - | - | -
Thymidine diffusion extracellular to periplasm | Thymidine [extracellular space] <-> Thymidine [periplasm] | several | - | - | -
Thymidine Transport in via Proton Symport Reversible, periplasmatic | H+ [periplasm] + Thymidine [periplasm] <-> H+ [cytosol] + Thymidine [cytosol] | several | - | - | -
Thymidine Transport in via Sodium Symport, periplasmatic | Sodium [periplasm] + Thymidine [periplasm] -> Sodium [cytosol] + Thymidine [cytosol] | several | - | - | -
beta-glucuronidase reaction product export Tolfenamic Acid 1A, periplasmatic | Tolfenamic Acid 1A [cytosol] -> Tolfenamic Acid 1A [periplasm] | several | - | - | -
Tolfenamic Acid 1A diffusion extracellular to periplasm | Tolfenamic Acid 1A [extracellular space] <-> Tolfenamic Acid 1A [periplasm] | several | - | - | -
beta-glucuronidase reaction product export Tolfenamic Acid 1B, periplasmatic | Tolfenamic Acid 1B [cytosol] -> Tolfenamic Acid 1B [periplasm] | several | - | - | -
Tolfenamic Acid 1B diffusion extracellular to periplasm | Tolfenamic Acid 1B [extracellular space] <-> Tolfenamic Acid 1B [periplasm] | several | - | - | -
beta-glucuronidase reaction product export Tolfenamic Acid 1X, periplasmatic | Tolfenamic Acid 1X [cytosol] -> Tolfenamic Acid 1X [periplasm] | several | - | - | -
Tolfenamic Acid 1X diffusion extracellular to periplasm | Tolfenamic Acid 1X [extracellular space] <-> Tolfenamic Acid 1X [periplasm] | several | - | - | -
beta-glucuronidase reaction product export Tolfenamic Acid 2A, periplasmatic | Tolfenamic Acid 2A [cytosol] -> Tolfenamic Acid 2A [periplasm] | several | - | - | -
Tolfenamic Acid 2A diffusion extracellular to periplasm | Tolfenamic Acid 2A [extracellular space] <-> Tolfenamic Acid 2A [periplasm] | several | - | - | -
beta-glucuronidase reaction product export Tolfenamic Acid 2, periplasmatic | Tolfenamic Acid 2 [cytosol] -> Tolfenamic Acid 2 [periplasm] | several | - | - | -
Tolfenamic Acid 2 diffusion extracellular to periplasm | Tolfenamic Acid 2 [extracellular space] <-> Tolfenamic Acid 2 [periplasm] | several | - | - | -
beta-glucuronidase reaction product export Tolfenamic Acid 3, periplasmatic | Tolfenamic Acid 3 [cytosol] -> Tolfenamic Acid 3 [periplasm] | several | - | - | -
Tolfenamic Acid 3 diffusion extracellular to periplasm | Tolfenamic Acid 3 [extracellular space] <-> Tolfenamic Acid 3 [periplasm] | several | - | - | -
beta-glucuronidase reaction product export Tolfenamic Acid 4, periplasmatic | Tolfenamic Acid 4 [cytosol] -> Tolfenamic Acid 4 [periplasm] | several | - | - | -
Tolfenamic Acid 4 diffusion extracellular to periplasm | Tolfenamic Acid 4 [extracellular space] <-> Tolfenamic Acid 4 [periplasm] | several | - | - | -
N-(2-Hydroxymethyl-3-Chlorophenyl)-Anthranilic Acid  diffusion extracellular to periplasm | N-(2-Hydroxymethyl-3-Chlorophenyl)-Anthranilic Acid [extracellular space] <-> N-(2-Hydroxymethyl-3-Chlorophenyl)-Anthranilic Acid [periplasm] | several | - | - | -
Glucuronate transport in via proton symport N-(2-Hydroxymethyl-3-Chlorophenyl)-Anthranilic Acid, periplasmatic | H+ [periplasm] + N-(2-Hydroxymethyl-3-Chlorophenyl)-Anthranilic Acid [periplasm] -> H+ [cytosol] + N-(2-Hydroxymethyl-3-Chlorophenyl)-Anthranilic Acid [cytosol] | several | - | - | -
N-(2-Hydroxymethyl-3-Chloro-4-Hydroxyphenyl)-Anthranilic Acid  diffusion extracellular to periplasm | N-(2-Hydroxymethyl-3-Chloro-4-Hydroxyphenyl)-Anthranilic Acid [extracellular space] <-> N-(2-Hydroxymethyl-3-Chloro-4-Hydroxyphenyl)-Anthranilic Acid [periplasm] | several | - | - | -
Glucuronate transport in via proton symport N-(2-Hydroxymethyl-3-Chloro-4-Hydroxyphenyl)-Anthranilic Acid, periplasmatic | H+ [periplasm] + N-(2-Hydroxymethyl-3-Chloro-4-Hydroxyphenyl)-Anthranilic Acid [periplasm] -> H+ [cytosol] + N-(2-Hydroxymethyl-3-Chloro-4-Hydroxyphenyl)-Anthranilic Acid [cytosol] | several | - | - | -
N-(2-Formyl-3-Chlorophenyl) Anthranilic Acid  diffusion extracellular to periplasm | N-(2-Formyl-3-Chlorophenyl) Anthranilic Acid [extracellular space] <-> N-(2-Formyl-3-Chlorophenyl) Anthranilic Acid [periplasm] | several | - | - | -
Glucuronate transport in via proton symport N-(2-Formyl-3-Chlorophenyl) Anthranilic Acid, periplasmatic | H+ [periplasm] + N-(2-Formyl-3-Chlorophenyl) Anthranilic Acid [periplasm] -> H+ [cytosol] + N-(2-Formyl-3-Chlorophenyl) Anthranilic Acid [cytosol] | several | - | - | -
Tolfenamic Acid M4A diffusion extracellular to periplasm | Tolfenamic Acid M4A [extracellular space] <-> Tolfenamic Acid M4A [periplasm] | several | - | - | -
Glucuronate transport in via proton symport Tolfenamic Acid M4A, periplasmatic | H+ [periplasm] + Tolfenamic Acid M4A [periplasm] -> H+ [cytosol] + Tolfenamic Acid M4A [cytosol] | several | - | - | -
N-(2-Methyl-3- Chloro-4-Hydroxyphenyl)-Anthranilic Acid  diffusion extracellular to periplasm | N-(2-Methyl-3- Chloro-4-Hydroxyphenyl)-Anthranilic Acid [extracellular space] <-> N-(2-Methyl-3- Chloro-4-Hydroxyphenyl)-Anthranilic Acid [periplasm] | several | - | - | -
Glucuronate transport in via proton symport N-(2-Methyl-3- Chloro-4-Hydroxyphenyl)-Anthranilic Acid, periplasmatic | H+ [periplasm] + N-(2-Methyl-3- Chloro-4-Hydroxyphenyl)-Anthranilic Acid [periplasm] -> H+ [cytosol] + N-(2-Methyl-3- Chloro-4-Hydroxyphenyl)-Anthranilic Acid [cytosol] | several | - | - | -
Tolfenamic Acid M5A diffusion extracellular to periplasm | Tolfenamic Acid M5A [extracellular space] <-> Tolfenamic Acid M5A [periplasm] | several | - | - | -
Glucuronate transport in via proton symport Tolfenamic Acid M5A, periplasmatic | H+ [periplasm] + Tolfenamic Acid M5A [periplasm] -> H+ [cytosol] + Tolfenamic Acid M5A [cytosol] | several | - | - | -
Tolfenamic Acid M5B diffusion extracellular to periplasm | Tolfenamic Acid M5B [extracellular space] <-> Tolfenamic Acid M5B [periplasm] | several | - | - | -
Glucuronate transport in via proton symport Tolfenamic Acid M5B, periplasmatic | H+ [periplasm] + Tolfenamic Acid M5B [periplasm] -> H+ [cytosol] + Tolfenamic Acid M5B [cytosol] | several | - | - | -
N-(2-Methyl-3-Chloro-5-Hydroxyphenyl)-Anthranilic Acid  diffusion extracellular to periplasm | N-(2-Methyl-3-Chloro-5-Hydroxyphenyl)-Anthranilic Acid [extracellular space] <-> N-(2-Methyl-3-Chloro-5-Hydroxyphenyl)-Anthranilic Acid [periplasm] | several | - | - | -
Glucuronate transport in via proton symport N-(2-Methyl-3-Chloro-5-Hydroxyphenyl)-Anthranilic Acid, periplasmatic | H+ [periplasm] + N-(2-Methyl-3-Chloro-5-Hydroxyphenyl)-Anthranilic Acid [periplasm] -> H+ [cytosol] + N-(2-Methyl-3-Chloro-5-Hydroxyphenyl)-Anthranilic Acid [cytosol] | several | - | - | -
beta-glucuronidase reaction product export N-(2-Methyl-3-Chloro-5-Hydroxyphenyl)-Anthranilic Acid, periplasmatic | N-(2-Methyl-3-Chloro-5-Hydroxyphenyl)-Anthranilic Acid [cytosol] -> N-(2-Methyl-3-Chloro-5-Hydroxyphenyl)-Anthranilic Acid [periplasm] | several | - | - | -
N-(2-Carboxy-3-Chlorophenyl)-Anthranilic Acid  diffusion extracellular to periplasm | N-(2-Carboxy-3-Chlorophenyl)-Anthranilic Acid [extracellular space] <-> N-(2-Carboxy-3-Chlorophenyl)-Anthranilic Acid [periplasm] | several | - | - | -
Glucuronate transport in via proton symport N-(2-Carboxy-3-Chlorophenyl)-Anthranilic Acid, periplasmatic | H+ [periplasm] + N-(2-Carboxy-3-Chlorophenyl)-Anthranilic Acid [periplasm] -> H+ [cytosol] + N-(2-Carboxy-3-Chlorophenyl)-Anthranilic Acid [cytosol] | several | - | - | -
N-(2-Methyl-3-Chloro-4-Metoxyphenyl)-Anthranilic Acid  diffusion extracellular to periplasm | N-(2-Methyl-3-Chloro-4-Metoxyphenyl)-Anthranilic Acid [extracellular space] <-> N-(2-Methyl-3-Chloro-4-Metoxyphenyl)-Anthranilic Acid [periplasm] | several | - | - | -
Glucuronate transport in via proton symport N-(2-Methyl-3-Chloro-4-Metoxyphenyl)-Anthranilic Acid, periplasmatic | H+ [periplasm] + N-(2-Methyl-3-Chloro-4-Metoxyphenyl)-Anthranilic Acid [periplasm] -> H+ [cytosol] + N-(2-Methyl-3-Chloro-4-Metoxyphenyl)-Anthranilic Acid [cytosol] | several | - | - | -
beta-glucuronidase reaction product export Tolfenamic Acid, periplasmatic | Tolfenamic Acid [cytosol] -> Tolfenamic Acid [periplasm] | several | - | - | -
Tolfenamic Acid diffusion extracellular to periplasm | Tolfenamic Acid [extracellular space] <-> Tolfenamic Acid [periplasm] | several | - | - | -
Telmisartan Glucuronide diffusion extracellular to periplasm | Telmisartan Glucuronide [extracellular space] <-> Telmisartan Glucuronide [periplasm] | several | - | - | -
Glucuronate transport in via proton symport Telmisartan Glucuronide, periplasmatic | H+ [periplasm] + Telmisartan Glucuronide [periplasm] -> H+ [cytosol] + Telmisartan Glucuronide [cytosol] | several | - | - | -
beta-glucuronidase reaction product export Telmisartan, periplasmatic | Telmisartan [cytosol] -> Telmisartan [periplasm] | several | - | - | -
Telmisartan diffusion extracellular to periplasm | Telmisartan [extracellular space] <-> Telmisartan [periplasm] | several | - | - | -
beta-glucuronidase reaction product export thiomethyl-conjugate-acetaminophen, periplasmatic | thiomethyl-conjugate-acetaminophen [cytosol] -> thiomethyl-conjugate-acetaminophen [periplasm] | several | - | - | -
thiomethyl-conjugate-acetaminophen diffusion extracellular to periplasm | thiomethyl-conjugate-acetaminophen [extracellular space] <-> thiomethyl-conjugate-acetaminophen [periplasm] | several | - | - | -
Trimethylamine N-oxide diffusion extracellular to periplasm | Trimethylamine N-oxide [extracellular space] <-> Trimethylamine N-oxide [periplasm] | several | - | - | -
trimethylamine diffusion extracellular to periplasm | trimethylamine [extracellular space] <-> trimethylamine [periplasm] | several | - | - | -
Tolcapone N-Acetyl Amino Glucuronide diffusion extracellular to periplasm | Tolcapone N-Acetyl Amino Glucuronide [extracellular space] <-> Tolcapone N-Acetyl Amino Glucuronide [periplasm] | several | - | - | -
Glucuronate transport in via proton symport Tolcapone N-Acetyl Amino Glucuronide, periplasmatic | H+ [periplasm] + Tolcapone N-Acetyl Amino Glucuronide [periplasm] -> H+ [cytosol] + Tolcapone N-Acetyl Amino Glucuronide [cytosol] | several | - | - | -
beta-glucuronidase reaction product export Tolcapone N-Acetyl Amino Metabolite, periplasmatic | Tolcapone N-Acetyl Amino Metabolite [cytosol] -> Tolcapone N-Acetyl Amino Metabolite [periplasm] | several | - | - | -
Tolcapone N-Acetyl Amino Metabolite diffusion extracellular to periplasm | Tolcapone N-Acetyl Amino Metabolite [extracellular space] <-> Tolcapone N-Acetyl Amino Metabolite [periplasm] | several | - | - | -
Tolcapone Amine Glucuronide diffusion extracellular to periplasm | Tolcapone Amine Glucuronide [extracellular space] <-> Tolcapone Amine Glucuronide [periplasm] | several | - | - | -
Glucuronate transport in via proton symport Tolcapone Amine Glucuronide, periplasmatic | H+ [periplasm] + Tolcapone Amine Glucuronide [periplasm] -> H+ [cytosol] + Tolcapone Amine Glucuronide [cytosol] | several | - | - | -
beta-glucuronidase reaction product export Tolcapone Amine Derivative, periplasmatic | Tolcapone Amine Derivative [cytosol] -> Tolcapone Amine Derivative [periplasm] | several | - | - | -
Tolcapone Amine Derivative diffusion extracellular to periplasm | Tolcapone Amine Derivative [extracellular space] <-> Tolcapone Amine Derivative [periplasm] | several | - | - | -
Tolcapone 3-Beta-D-Glucuronide diffusion extracellular to periplasm | Tolcapone 3-Beta-D-Glucuronide [extracellular space] <-> Tolcapone 3-Beta-D-Glucuronide [periplasm] | several | - | - | -
Glucuronate transport in via proton symport Tolcapone 3-Beta-D-Glucuronide, periplasmatic | H+ [periplasm] + Tolcapone 3-Beta-D-Glucuronide [periplasm] -> H+ [cytosol] + Tolcapone 3-Beta-D-Glucuronide [cytosol] | several | - | - | -
beta-glucuronidase reaction product export Tolcapone?Ñ?è, periplasmatic | Tolcapone [cytosol] -> Tolcapone [periplasm] | several | - | - | -
Tolcapone?Ñ?è diffusion extracellular to periplasm | Tolcapone [extracellular space] <-> Tolcapone [periplasm] | several | - | - | -
beta-glucuronidase reaction product export Tempol Hydroxylamine, periplasmatic | Tempol Hydroxylamine [cytosol] -> Tempol Hydroxylamine [periplasm] | several | - | - | -
Tempol Hydroxylamine diffusion extracellular to periplasm | Tempol Hydroxylamine [extracellular space] <-> Tempol Hydroxylamine [periplasm] | several | - | - | -
Tempol 1-O-Glucuronide And 4-O-Glucoside diffusion extracellular to periplasm | Tempol 1-O-Glucuronide And 4-O-Glucoside [extracellular space] <-> Tempol 1-O-Glucuronide And 4-O-Glucoside [periplasm] | several | - | - | -
Glucuronate transport in via proton symport Tempol 1-O-Glucuronide And 4-O-Glucoside, periplasmatic | H+ [periplasm] + Tempol 1-O-Glucuronide And 4-O-Glucoside [periplasm] -> H+ [cytosol] + Tempol 1-O-Glucuronide And 4-O-Glucoside [cytosol] | several | - | - | -
Tempol 4-O-Glucuronide diffusion extracellular to periplasm | Tempol 4-O-Glucuronide [extracellular space] <-> Tempol 4-O-Glucuronide [periplasm] | several | - | - | -
Glucuronate transport in via proton symport Tempol 4-O-Glucuronide, periplasmatic | H+ [periplasm] + Tempol 4-O-Glucuronide [periplasm] -> H+ [cytosol] + Tempol 4-O-Glucuronide [cytosol] | several | - | - | -
beta-glucuronidase reaction product export Tempol 4-O-Glucoside, periplasmatic | Tempol 4-O-Glucoside [cytosol] -> Tempol 4-O-Glucoside [periplasm] | several | - | - | -
Tempol 4-O-Glucoside diffusion extracellular to periplasm | Tempol 4-O-Glucoside [extracellular space] <-> Tempol 4-O-Glucoside [periplasm] | several | - | - | -
Trehalose diffusion extracellular to periplasm | Trehalose [extracellular space] <-> Trehalose [periplasm] | several | - | - | -
trehalose transport via PEP:Pyr PTS, periplasmatic | Phosphoenolpyruvate [cytosol] + Trehalose [periplasm] -> Pyruvate [cytosol] + alpha,alpha-Trehalose 6-phosphate [cytosol] | several | 2.7.1.69 | - | -
L-tryptophan diffusion extracellular to periplasm | L-tryptophan [extracellular space] <-> L-tryptophan [periplasm] | several | - | - | -
L-tryptophan reversible transport via proton symport, periplasmatic | H+ [periplasm] + L-tryptophan [periplasm] <-> H+ [cytosol] + L-tryptophan [cytosol] | several | - | - | -
thiomethyl-sulphoxide-acetaminophen-glucuronide diffusion extracellular to periplasm | thiomethyl-sulphoxide-acetaminophen-glucuronide [extracellular space] <-> thiomethyl-sulphoxide-acetaminophen-glucuronide [periplasm] | several | - | - | -
Glucuronate transport in via proton symport thiomethyl-sulphoxide-acetaminophen-glucuronide, periplasmatic | H+ [periplasm] + thiomethyl-sulphoxide-acetaminophen-glucuronide [periplasm] -> H+ [cytosol] + thiomethyl-sulphoxide-acetaminophen-glucuronide [cytosol] | several | - | - | -
thiosulfate(2-) diffusion extracellular to periplasm | thiosulfate(2-) [extracellular space] <-> thiosulfate(2-) [periplasm] | several | - | - | -
thiosulfate transport via ABC system, periplasmatic | ATP [cytosol] + H2O [cytosol] + thiosulfate(2-) [periplasm] -> ADP [cytosol] + H+ [cytosol] + phosphate [cytosol] + thiosulfate(2-) [cytosol] | several | 3.6.3.25 | - | -
tetradecanoate (n-C14:0) diffusion extracellular to periplasm | tetradecanoate (n-C14:0) [extracellular space] <-> tetradecanoate (n-C14:0) [periplasm] | several | - | - | -
Tetradecanoate transport via proton symport, periplasmatic | H+ [periplasm] + tetradecanoate (n-C14:0) [periplasm] -> H+ [cytosol] + tetradecanoate (n-C14:0) [cytosol] | several | - | - | -
L-tyrosine diffusion extracellular to periplasm | L-tyrosine [extracellular space] <-> L-tyrosine [periplasm] | several | - | - | -
L-tyrosine reversible transport via proton symport, periplasmatic | H+ [periplasm] + L-tyrosine [periplasm] <-> H+ [cytosol] + L-tyrosine [cytosol] | several | - | - | -
uracil diffusion extracellular to periplasm | uracil [extracellular space] <-> uracil [periplasm] | several | - | - | -
uracil transport in via proton symport, periplasmatic | H+ [periplasm] + uracil [periplasm] -> H+ [cytosol] + uracil [cytosol] | several | - | - | -
Uridine diffusion extracellular to periplasm | Uridine [extracellular space] <-> Uridine [periplasm] | several | - | - | -
Uridine Transport in via Proton Symport Reversible, periplasmatic | H+ [periplasm] + Uridine [periplasm] <-> H+ [cytosol] + Uridine [cytosol] | several | - | - | -
Uridine Transport in via Sodium Symport, periplasmatic | Sodium [periplasm] + Uridine [periplasm] -> Sodium [cytosol] + Uridine [cytosol] | several | - | - | -
L-valine diffusion extracellular to periplasm | L-valine [extracellular space] <-> L-valine [periplasm] | several | - | - | -
L-valine transport via ABC system, periplasmatic | ATP [cytosol] + H2O [cytosol] + L-valine [periplasm] -> ADP [cytosol] + H+ [cytosol] + phosphate [cytosol] + L-valine [cytosol] | several | - | - | -
L-valine reversible transport via proton symport, periplasmatic | H+ [periplasm] + L-valine [periplasm] <-> H+ [cytosol] + L-valine [cytosol] | several | - | - | -
Xanthine diffusion extracellular to periplasm | Xanthine [extracellular space] <-> Xanthine [periplasm] | several | - | - | -
xanthine transport in via proton symport, periplasmatic | H+ [periplasm] + Xanthine [periplasm] -> H+ [cytosol] + Xanthine [cytosol] | several | - | - | -
aldehydo-D-xylose diffusion extracellular to periplasm | aldehydo-D-xylose [extracellular space] <-> aldehydo-D-xylose [periplasm] | several | - | - | -
D-xylose transport via ABC system, periplasmatic | ATP [cytosol] + H2O [cytosol] + aldehydo-D-xylose [periplasm] -> ADP [cytosol] + H+ [cytosol] + phosphate [cytosol] + aldehydo-D-xylose [cytosol] | several | - | - | -
D-Xylose Reversible Transport, periplasmatic | aldehydo-D-xylose [periplasm] <-> aldehydo-D-xylose [cytosol] | several | - | - | -
Zinc diffusion extracellular to periplasm | Zinc [extracellular space] <-> Zinc [periplasm] | several | - | - | -
zinc transport via ABC system, periplasmatic | ATP [cytosol] + H2O [cytosol] + Zinc [periplasm] -> ADP [cytosol] + H+ [cytosol] + phosphate [cytosol] + Zinc [cytosol] | several | 3.6.3.5 | - | -

Subsystem: Transport, periplasmatic